One subsystem of AGORA2 Roseburia hominis A2 183, a genome-scale metabolic model of Roseburia hominis A2 183, version 2.01: 9 reactions and 4 genes.

reaction | equation | compartment | EC | gene rule | PMID
acetyl-CoA C-acyltransferase (butanoyl-CoA) (r) | Acetyl-CoA + Butanoyl-CoA ⇌ 3-Oxohexanoyl-CoA + CoA | cytosol | 2.3.1.16 | g.26995.CDS.83 or g.26995.CDS.83 | -
acetyl-CoA C-acyltransferase (hexanoyl-CoA) (r) | Acetyl-CoA + Hexanoyl-CoA (n-C6:0CoA) ⇌ 3-Oxooctanoyl-CoA + CoA | cytosol | 2.3.1.16 | g.26995.CDS.83 | -
acetyl-CoA C-acyltransferase (octanoyl-CoA) (r) | Acetyl-CoA + Octanoyl-CoA (n-C8:0CoA) ⇌ 3-Oxodecanoyl-CoA + CoA | cytosol | 2.3.1.16 | g.26995.CDS.83 | -
acetyl-CoA C-acyltransferase (decanoyl-CoA) (r) | Acetyl-CoA + Decanoyl-CoA (n-C10:0CoA) ⇌ 3-Oxododecanoyl-CoA + CoA | cytosol | 2.3.1.16 | g.26995.CDS.83 | -
acetyl-CoA C-acyltransferase (dodecanoyl-CoA) (r) | Acetyl-CoA + Dodecanoyl-CoA (n-C12:0CoA) ⇌ 3-Oxotetradecanoyl-CoA + CoA | cytosol | 2.3.1.16 | g.26995.CDS.83 | -
acetyl-CoA C-acyltransferase (tetradecanoyl-CoA) (r) | Acetyl-CoA + Tetradecanoyl-CoA (n-C14:0CoA) ⇌ 3-oxopalmitoyl-CoA(4-) + CoA | cytosol | 2.3.1.16 | g.26995.CDS.83 | -
Acetyl Coenzyme A Acp Transacylase | acyl carrier protein + Acetyl-CoA ⇌ Acetyl-ACP + CoA | cytosol | 2.3.1.38 | g.26995.CDS.2397 and g.26995.CDS.2789 | -
Palmitoyl Coenzyme A Hydrolase | H2O + gamma-linolenoyl-CoA(4-) → CoA + H+ + gamma-linolenate | cytosol | 3.1.2.2 | - | -
Malonyl Coenzyme A-Acp Transacylase | acyl carrier protein + Malonyl-CoA ⇌ CoA + Malonyl-[acyl-carrier protein] | cytosol | 2.3.1.85 | g.26995.CDS.2356 | -

Genes: g.26995.CDS.83, g.26995.CDS.2397, g.26995.CDS.2789, g.26995.CDS.2356

Subsystem: Fatty acid oxidation